bh1_transposed_filled_constrained (YahyaFarooqi/AntiGEM): Alternate Carbon Metabolism
Organism: Bacillus subtilis subsp. subtilis str. 168
5 reactions and 4 genes.
The model file names no subsystems; reactions are grouped by the subsystem or pathway that their identifiers have in BiGG, VMH, KEGG or MetaCyc, so a group may be only a fragment of its pathway.

1. Glycerol kinase (GLYK), EC 2.7.1.30
   ATP + Glycerol -> ADP + Glycerol 3-phosphate + H+  (cytosol)
   Genes: glpK
   Rhea 21644, 21645; KEGG R00847; MetaNetX MNXR100348

2. Phosphopentomutase (PPM), EC 5.4.2.7, 5.4.2.2
   Alpha-D-Ribose 1-phosphate <-> Alpha-D-Ribose 5-phosphate  (cytosol)
   Genes: deoB
   MetaNetX MNXR103115

3. Phosphopentomutase 2 (deoxyribose) (PPM2), EC 5.4.2.7
   2-Deoxy-D-ribose 1-phosphate <-> 2-Deoxy-D-ribose 5-phosphate  (cytosol)
   Genes: deoB
   Rhea 25208, 27660; KEGG R02749; MetaNetX MNXR103116

4. Deoxyribose-phosphate aldolase (DRPA), EC 4.1.2.4
   2-Deoxy-D-ribose 5-phosphate <-> Acetaldehyde + Glyceraldehyde 3-phosphate  (cytosol)
   Genes: deoC
   Rhea 12823, 12822; KEGG R01066; MetaNetX MNXR97787

5. Phosphoglucomutase (PGMT), EC 5.4.2.2, 5.4.2.8, 5.4.2.5
   D-Glucose 1-phosphate <-> D-Glucose 6-phosphate  (cytosol)
   Genes: glmM
   KEGG R08639; MetaNetX MNXR102548

Genes: glpK, deoC, deoB, glmM